Fatty Acid Metabolism in an organism or community that the file does not name
Subsystem of SRR9275558.asm1 (Gibbons-Lab/2021_microbiome_course_data), a genome-scale metabolic model of an organism or community that the file does not name. It holds 66 reactions and 12 genes.
The model file names no subsystems; reactions are grouped by the subsystem or pathway that their identifiers have in BiGG, VMH, KEGG or MetaCyc, so a group may be only a fragment of its pathway.

1. 3 hydroxyacyl CoA dehydratase  3 hydroxyheptanoyl CoA (ECOAH14)
   H2O + Hep 2 enoyl CoA ⇌ 3 Hydroxyheptanoyl CoA  (cytosol)
   Genes: k141_38_111

2. 3 hydroxyacyl CoA dehydrogenase   3 oxoheptaryl CoA (HACD10i)
   3 Hydroxyheptanoyl CoA + NAD+ → 3 oxoheptanoyl CoA + H+ + NADH  (cytosol)
   Genes: k141_38_111

3. 3 hydroxyacyl CoA dehydratase  3 hydroxynonanoyl CoA (ECOAH15)
   H2O + Nona 2 enoyl CoA ⇌ 3 Hydroxynonanoyl CoA  (cytosol)
   Genes: k141_38_111

4. 3 hydroxyacyl CoA dehydrogenase  3 oxononaryl CoA (HACD11i)
   3 Hydroxynonanoyl CoA + NAD+ → 3 Oxononanoyl CoA + H+ + NADH  (cytosol)
   Genes: k141_38_111

5. 3 hydroxyacyl CoA dehydratase  3 hydroxyphenyldecanoyl CoA (ECOAH16)
   H2O + Phenyl deca 2 enoyl CoA ⇌ 3 Hydroxyphenyldecanoyl CoA  (cytosol)
   Genes: k141_38_111

6. 3 hydroxyacyl CoA dehydrogenase  3 oxophenydecanoyl CoA (HACD12i)
   3 Hydroxyphenyldecanoyl CoA + NAD+ → 3 Oxophenyldecanoyl CoA + H+ + NADH  (cytosol)
   Genes: k141_38_111

7. 3 hydroxyacyl CoA dehydratase  3 hydroxyphenylnonanoyl CoA (ECOAH17)
   H2O + Phenyl nona 2 enoyl CoA ⇌ 3 Hydroxyphenylnonanoyl CoA  (cytosol)
   Genes: k141_38_111

8. 3 hydroxyacyl CoA dehydrogenase  3 oxophenynonanoyl CoA (HACD13i)
   3 Hydroxyphenylnonanoyl CoA + NAD+ → 3 Oxophenylnonanoyl CoA + H+ + NADH  (cytosol)
   Genes: k141_38_111

9. 3 hydroxyacyl CoA dehydratase  3 hydroxyphenyloctanoyl CoA (ECOAH18)
   H2O + Phenyl octa 2 enoyl CoA ⇌ 3 Hydroxyphenyloctanoyl CoA  (cytosol)
   Genes: k141_38_111

10. 3 hydroxyacyl CoA dehydrogenase  3 oxophenyoctanoyl CoA (HACD14i)
   3 Hydroxyphenyloctanoyl CoA + NAD+ → 3 Oxophenyloctanoyl CoA + H+ + NADH  (cytosol)
   Genes: k141_38_111

11. 3 hydroxyacyl CoA dehydratase  3 hydroxyphenylheptanoyl CoA (ECOAH19)
   H2O + Phenyl hepta 2 enoyl CoA ⇌ 3 Hydroxyphenylheptanoyl CoA  (cytosol)
   Genes: k141_38_111

12. 3 hydroxyacyl CoA dehydrogenase  3 oxophenyheptanoyl CoA (HACD15i)
   3 Hydroxyphenylheptanoyl CoA + NAD+ → 3 Oxophenylheptanoyl CoA + H+ + NADH  (cytosol)
   Genes: k141_38_111

13. 3 hydroxyacyl CoA dehydratase  3 hydroxyphenylhexanoyl CoA (ECOAH20)
   H2O + Phenyl hexa 2 enoyl CoA ⇌ 3 Hydroxyphenylhexanoyl CoA  (cytosol)
   Genes: k141_38_111

14. 3 hydroxyacyl CoA dehydrogenase  3 oxophenyhexanoyl CoA (HACD16i)
   3 Hydroxyphenylhexanoyl CoA + NAD+ → 3 Oxophenylhexanoyl CoA + H+ + NADH  (cytosol)
   Genes: k141_38_111

15. 3 hydroxyacyl CoA dehydratase  3 hydroxyphenylpentanoyl CoA (ECOAH21)
   H2O + Phenyl pent 2 enoyl CoA ⇌ 3 Hydroxyphenylpentanoyl CoA  (cytosol)
   Genes: k141_38_111

16. 3 hydroxyacyl CoA dehydrogenase  3 oxophenypentanoyl CoA (HACD17i)
   3 Hydroxyphenylpentanoyl CoA + NAD+ → 3 Oxophenylpentanoyl CoA + H+ + NADH  (cytosol)
   Genes: k141_38_111

17. 3 hydroxyacyl CoA dehydratase  3 hydroxyphenylbutyryl CoA (ECOAH22)
   H2O + 4 Phenyl but 2 enoyl CoA ⇌ 3 Hydroxyphenylbutanoyl CoA  (cytosol)
   Genes: k141_38_111

18. 3 hydroxyacyl CoA dehydrogenase  3 oxophenybutyryl CoA (HACD18i)
   3 Hydroxyphenylbutanoyl CoA + NAD+ → 3 Oxophenylbutanoyl CoA + H+ + NADH  (cytosol)
   Genes: k141_38_111

19. 3 hydroxyacyl CoA dehydratase  3 hydroxy 6 acetylthiohexanoyl CoA (ECOAH23)
   6 acetylthiohex 2 enoyl CoA + H2O ⇌ 3 Hydroxy 6 acetylthiohexanoyl CoA  (cytosol)
   Genes: k141_38_111

20. 3 hydroxyacyl CoA dehydrogenase  3 oxo 6acetylthiohexanoyl CoA (HACD19i)
   3 Hydroxy 6 acetylthiohexanoyl CoA + NAD+ → 3 Oxo 6 acetylthiohexanoyl CoA + H+ + NADH  (cytosol)
   Genes: k141_38_111

21. 3 hydroxyacyl CoA dehydratase  3 hydroxy  7Z  tetradecenyl CoA (ECOAH27)
   S 3 hydroxy 7Z tetradecenyl CoA ⇌ H2O + Trans cis tetradeca 2 7 dienoyl CoA  (cytosol)
   Genes: k141_38_111

22. Acyl CoA dehydrogenase  cis tetradec 7 enoyl CoA (ACOAD24f)
   FAD + Tetradecenoyl-CoA (n-C14:1CoA) ⇌ FADH2 + Trans cis tetradeca 2 7 dienoyl CoA  (cytosol)

23. 3 hydroxyacyl CoA dehydratase  3 hydroxy  5Z  dodedecenyl CoA (ECOAH28)
   S 3 hydroxy 5Z dodedecenyl CoA ⇌ Trans cis dodedeca 2 5 dienoyl CoA + H2O  (cytosol)
   Genes: k141_38_111

24. Acyl CoA dehydrogenase  cis dodedec 5 enoyl CoA  C121d5 (ACOAD25f)
   Cis dodedec 5 enoyl CoA + FAD + H+ ⇌ Trans cis dodedeca 2 5 dienoyl CoA + FADH2  (cytosol)

25. 3 hydroxyacyl CoA dehydratase  3 hydroxy  5Z  tetradecenyl CoA (ECOAH31)
   3-hydroxy-(5Z)-dodecenoyl-CoA ⇌ H2O + Trans cis tetradeca 2 5 dienoyl CoA  (cytosol)
   Genes: k141_38_111

26. 3 hydroxyacyl CoA dehydratase  3 hydroxy  5Z 8Z  tetradec dienyl CoA (ECOAH36)
   S 3 hydroxy 5Z 8Z tetradecedienyl CoA ⇌ H2O + Trans cis cis tetradec 2 5 8 trienoyl CoA  (cytosol)
   Genes: k141_38_111

27. 3 hydroxyacyl CoA dehydratase  3 hydroxy  6Z  dodedecenyl CoA (ECOAH37)
   S 3 hydroxy 6Z dodedecenyl CoA ⇌ Trans cis dodedec 2 6 dienoyl CoA + H2O  (cytosol)
   Genes: k141_38_111

28. 3 hydroxyacyl CoA dehydratase  3 hydroxy  4Z  decenyl CoA (ECOAH38)
   3 Hydroxy 4Z decenoyl CoA ⇌ 2 trans 4 cis decadienoyl CoA + H2O  (cytosol)
   Genes: k141_38_111

29. 2 4 dienoyl CoA reductase (24DECOAR)
   2 trans 4 cis decadienoyl CoA + H+ + NADPH → Trans-Dec-2-enoyl-CoA + NADP+  (cytosol)
   Genes: k141_5_30

30. Acyl CoA dehydrogenase  4 cis decenoyl CoA (ACOAD34f)
   4 cis decenoyl CoA + FAD + 2 H+ ⇌ 2 trans 4 cis decadienoyl CoA + FADH2  (cytosol)

31. Linoleoyl-CoA hydrolase (18:2(9Z,12Z)) (FACOAE1829Z12Z), EC 3.1.2.2
   H2O + Linoleic coenzyme A → CoA + H+ + Linoleic acid (all cis C18:2) n-6  (cytosol)
   Genes: k141_14_85
   Rhea 40143, 40144; KEGG R08177; MetaNetX MNXR99136

32. Fatty acid  CoA ligase  tetradecenoate (FACOAL141), EC 6.2.1.3
   ATP + CoA + Tetradecenoate (n-C14:1) → AMP + Diphosphate + Tetradecenoyl-CoA (n-C14:1CoA)  (cytosol)
   Genes: k141_11_18 or k141_14_145 or k141_33_241 or k141_42_119 or k141_45_42
   MetaNetX MNXR99148

33. Fatty acid  CoA ligase  hexanoate (FACOAL60i)
   ATP + CoA + Hexanoate (n-C6:0) → AMP + Hexanoyl-CoA (n-C6:0CoA) + Diphosphate  (cytosol)

34. 3 hydroxyacyl CoA dehydrogenase  3 oxo  7Z  tetradecenyl CoA (HACD22i)
   S 3 hydroxy 7Z tetradecenyl CoA + NAD+ → 3 oxo 7Z tetradecenyl CoA + H+ + NADH  (cytosol)
   Genes: k141_38_111

35. Acetyl CoA C acyltransferase  cis dodedec 5 enoyl CoA  C121d5 (KAT22)
   3 oxo 7Z tetradecenyl CoA + CoA → Acetyl-CoA + Cis dodedec 5 enoyl CoA  (cytosol)

36. Fatty acid synthase  n C80   lumped reaction (FAS80_L), EC 2.3.1.85
   Acetyl-CoA + 8 H+ + 3 Malonyl CoA + 6 NADPH → 3 CO2 + 4 CoA + 2 H2O + 6 NADP+ + Octanoate (n-C8:0)  (cytosol)
   Genes: k141_21_17 or (k141_21_17 and k141_34_50)
   MetaNetX MNXR99416

37. Fatty acid synthase  n C100 (FAS100), EC 2.3.1.85
   3 H+ + Malonyl CoA + 2 NADPH + Octanoate (n-C8:0) → CO2 + CoA + Decanoate (n-C10:0) + H2O + 2 NADP+  (cytosol)
   Genes: k141_21_17 or (k141_21_17 and k141_34_50)
   MetaNetX MNXR99382

38. Fatty acid synthase  n C120 (FAS120), EC 2.3.1.85
   Decanoate (n-C10:0) + 3 H+ + Malonyl CoA + 2 NADPH → CO2 + CoA + Dodecanoate (n-C12:0) + H2O + 2 NADP+  (cytosol)
   Genes: k141_21_17 or (k141_21_17 and k141_34_50)
   MetaNetX MNXR99386

39. Fatty acid synthase  n C140 (FAS140), EC 2.3.1.85
   Dodecanoate (n-C12:0) + 3 H+ + Malonyl CoA + 2 NADPH → CO2 + CoA + H2O + 2 NADP+ + Tetradecanoate (n-C14:0)  (cytosol)
   Genes: k141_21_17 or (k141_21_17 and k141_34_50)
   MetaNetX MNXR99390

40. Fatty acid oxidation (tetradecanoate) (FAO1)
   ATP + 7 CoA + 6 FAD + 6 H2O + 6 NAD+ + Tetradecanoate (n-C14:0) → 7 Acetyl-CoA + AMP + 6 FADH2 + 6 H+ + 6 NADH + Diphosphate  (cytosol)
   Genes: k141_38_111
   MetaNetX MNXR99245

41. Fatty acid synthase  n C160 (FAS160), EC 2.3.1.85
   3 H+ + Malonyl CoA + 2 NADPH + Tetradecanoate (n-C14:0) → CO2 + CoA + H2O + Hexadecanoate (n-C16:0) + 2 NADP+  (cytosol)
   Genes: k141_21_17 or (k141_21_17 and k141_34_50)
   MetaNetX MNXR99396

42. Fatty acid oxidation (n-C16:0) (FAO2)
   ATP + 8 CoA + 7 FAD + 7 H2O + Hexadecanoate (n-C16:0) + 7 NAD+ → 8 Acetyl-CoA + AMP + 7 FADH2 + 7 H+ + 7 NADH + Diphosphate  (cytosol)
   Genes: k141_38_111
   MetaNetX MNXR99257

43. Fatty acid synthase  n C180 (FAS180), EC 2.3.1.85
   3 H+ + Hexadecanoate (n-C16:0) + Malonyl CoA + 2 NADPH → CO2 + CoA + H2O + 2 NADP+ + Octadecanoate (n-C18:0)  (cytosol)
   Genes: k141_21_17 or (k141_21_17 and k141_34_50)
   MetaNetX MNXR99402

44. Fatty acid oxidation (octadecanoate) (FAO3)
   ATP + 9 CoA + 8 FAD + 8 H2O + 8 NAD+ + Octadecanoate (n-C18:0) → 9 Acetyl-CoA + AMP + 8 FADH2 + 8 H+ + 8 NADH + Diphosphate  (cytosol)
   Genes: k141_38_111
   MetaNetX MNXR99259

45. Fatty acid synthase  n C181 (FAS181)
   4 H+ + Hexadecanoate (n-C16:0) + Malonyl CoA + 3 NADPH + O2 → CO2 + CoA + 3 H2O + 3 NADP+ + Octadecenoate (n-C18:1)  (cytosol)
   Genes: k141_21_17 and k141_34_50
   MetaNetX MNXR99406

46. FAO10
   ATP + 9 CoA + 7 FAD + 8 H2O + 8 NAD+ + Octadecenoate (n-C18:1) → 9 Acetyl-CoA + AMP + 7 FADH2 + 8 H+ + 8 NADH + Diphosphate  (cytosol)
   Genes: k141_38_111
   MetaNetX MNXR99246

47. Fatty acid synthase  n C161 (FAS161)
   4 H+ + Malonyl CoA + 3 NADPH + O2 + Tetradecanoate (n-C14:0) → CO2 + CoA + 3 H2O + Hexadecenoate (n-C16:1) + 3 NADP+  (cytosol)
   Genes: k141_21_17 and k141_34_50
   MetaNetX MNXR99400

48. FAO11
   ATP + 8 CoA + 6 FAD + 7 H2O + Hexadecenoate (n-C16:1) + 7 NAD+ → 8 Acetyl-CoA + AMP + 6 FADH2 + 7 H+ + 7 NADH + Diphosphate  (cytosol)
   Genes: k141_38_111
   MetaNetX MNXR99247

49. Long-Chain-Fatty-Acid Coenzyme A Ligase (HMR_0188)
   ATP + CoA + Dodecanoate (n-C12:0) → AMP + Dodecanoyl-CoA (n-C12:0CoA) + Diphosphate  (cytosol)
   Genes: k141_11_18 or k141_14_145 or k141_33_241 or k141_42_119 or k141_45_42

50. 3 hydroxyacyl CoA dehydrogenase  3 oxo  5Z  dodedecenyl CoA (HACD23i)
   S 3 hydroxy 5Z dodedecenyl CoA + NAD+ → 3 oxo 5Z dodedecenyl CoA + H+ + NADH  (cytosol)
   Genes: k141_38_111

51. Acetyl CoA C acyltransferase  cis dec 3 enoyl CoA  C101d3 (KAT23)
   3 oxo 5Z dodedecenyl CoA + CoA → Acetyl-CoA + 1-decanoyl-CoA  (cytosol)

52. Decenyl coa cis trans isomerization  cis dec 3 enoyl CoA (23CTI1)
   1-decanoyl-CoA → Trans-Dec-2-enoyl-CoA + H+  (cytosol)
   Genes: k141_38_111

53. 3 hydroxyacyl CoA dehydrogenase  3 oxo  5Z  tetradecenyl CoA (HACD26i)
   3-hydroxy-(5Z)-dodecenoyl-CoA + NAD+ → 3 oxo 5Z tetradecenyl CoA + H+ + NADH  (cytosol)
   Genes: k141_38_111

54. 3 hydroxyacyl CoA dehydrogenase  3 oxo  5Z 8Z  tetradec dienyl CoA (HACD31i)
   S 3 hydroxy 5Z 8Z tetradecedienyl CoA + NAD+ → 3 oxo 5Z 8Z tetradec dienyl CoA + H+ + NADH  (cytosol)
   Genes: k141_38_111

55. Acetyl CoA C acyltransferase  cis cis dodedec 3 6 dienoyl CoA (KAT31)
   3 oxo 5Z 8Z tetradec dienyl CoA + CoA → Acetyl-CoA + Cis cis dodedec 3 6 dienoyl CoA  (cytosol)

56. Cis trans isomerization  cis trans isomerization  3Z 6Z dodec dienoyl CoA (23CTI3)
   Cis cis dodedec 3 6 dienoyl CoA → Trans cis dodedec 2 6 dienoyl CoA  (cytosol)
   Genes: k141_38_111

57. 3 hydroxyacyl CoA dehydrogenase  3 oxo  6Z  dodedecenyl CoA (HACD32i)
   S 3 hydroxy 6Z dodedecenyl CoA + NAD+ → 3 oxo 6Z dodedecenyl CoA + H+ + NADH  (cytosol)
   Genes: k141_38_111

58. Acetyl CoA C acyltransferase  4 cis decenoyl CoA (KAT32)
   3 oxo 6Z dodedecenyl CoA + CoA → Acetyl-CoA + 4 cis decenoyl CoA  (cytosol)

59. 3 hydroxyacyl CoA dehydrogenase  3 oxo  4Z  decenyl CoA (HACD33i)
   3 Hydroxy 4Z decenoyl CoA + NAD+ → 3 oxo 4Z decenoyl CoA + H+ + NADH  (cytosol)
   Genes: k141_38_111

60. Palmitoyl Coenzyme A Hydrolase (HMR_0260)
   H2O + Vaccenyl coenzyme A → CoA + H+ + Vaccenic acid  (cytosol)
   Genes: k141_14_85

61. Malonyl-CoA Decarboxylase cytoplasmic (MCD), EC 4.1.1.9
   H+ + Malonyl CoA → Acetyl-CoA + CO2  (cytosol)
   Genes: k141_21_18 and k141_21_19
   Rhea 18781, 18782; KEGG R00233; MetaNetX MNXR101412

62. PLCD
   H2O + Phosphatidyl 1D myo inositol → 1,2-Diacyl-sn-glycerol (dihexadecanoyl, n-C16:0) + H+ + 1D-myo-Inositol 1-phosphate  (cytosol)
   MetaNetX MNXR102900

63. Fatty acid CoA thioesterase  pentanoate (FACOAE50)
   H2O + Pentanoyl-CoA → CoA + H+ + Pentanoate  (cytosol)
   Genes: k141_14_85

64. Fatty acid  CoA ligase  pentanoate (FACOAL50i)
   ATP + CoA + Pentanoate → AMP + Diphosphate + Pentanoyl-CoA  (cytosol)

65. Fatty acid CoA thioesterase  heptanoate (FACOAE70)
   H2O + Heptanoyl-COA → CoA + H+ + Heptanoate  (cytosol)
   Genes: k141_14_85

66. Acyl-CoA synthetase (7:0) (FACOAL_70_c)
   ATP + CoA + Heptanoate → AMP + Heptanoyl-COA + Diphosphate  (cytosol)
   Genes: k141_11_18 or k141_14_145

Genes: k141_38_111, k141_5_30, k141_14_85, k141_11_18, k141_14_145, k141_33_241, k141_42_119, k141_45_42, k141_21_17, k141_34_50, k141_21_18, k141_21_19